Organism: Alistipes putredinis DSM 17216
Category: Metabolite Pathway / Metabolic
Propagated by homology from SMP0002108

Description:
2-O-α-Mannosyl-D-glycerate (MG; also named as Alpha-Mannosylglycerate) is an organic compound that will affect the osmosis in hyperthermophilic archaea and bacteria. In E.coli, 2-O-α-mannosyl-D-glycerate PTS permease (mngA) import MG into cell, and then phosphorylate MG to 2-O-(6-phospho-α-mannosyl)-D-glycerate by phosphocarrier protein HPr. 2-O-(6-phospho-α-mannosyl)-D-glycerate is converted to glyceric acid as well as mannose 6-phosphate by alpha-mannosidase mngB. Finally, glyceric acid is catalyzed to 2-Phospho-D-glyceric acid with ATP as energy source by Glycerate kinase 2. E.coli can't use MG as osmotic stress protection, but it can use MG as a carbon source.

Pathway: 2-O-alpha-Mannosyl-D-glycerate Degradation (SMP0487650, PW511103)